filtered-Reactions.tbl (DriesClose/Validation-PaRMMoSaHN): cutin biosynthesis
Organism: an organism or community that the file does not name
33 reactions.

reaction | equation | compartment | EC | gene rule | PMID
Butanoate:CoA ligase (AMP-forming) | ATP + CoA + Butyrate -> PPi + H+ + AMP + Butyryl-CoA | cytosol | 6.2.1.3 | - | -
Palmitate:CoA ligase (AMP-forming) | ATP + CoA + Palmitate -> PPi + H+ + AMP + Palmitoyl-CoA | cytosol | 6.2.1.3 | - | -
FACOAL140(ISO) | ATP + CoA + fa1 -> PPi + AMP + fa1coa | cytosol | 6.2.1.3 | - | -
FACOAL150(anteiso) | ATP + CoA + fa4 -> PPi + AMP + fa4coa | cytosol | 6.2.1.3 | - | -
FACOAL150(ISO) | ATP + CoA + fa3 -> PPi + AMP + fa3coa | cytosol | 6.2.1.3 | - | -
FACOAL160(ISO) | ATP + CoA + fa6 -> PPi + AMP + fa6coa | cytosol | 6.2.1.3 | - | -
FACOAL170(anteiso) | ATP + CoA + fa12 -> PPi + AMP + fa12coa | cytosol | 6.2.1.3 | - | -
FACOAL170(ISO) | ATP + CoA + fa11 -> PPi + AMP + fa11coa | cytosol | 6.2.1.3 | - | -
acyl-coenzyme A ligase | ATP + CoA + Myristic acid -> PPi + H+ + AMP + Myristoyl-CoA | cytosol | 6.2.1.3 | - | -
fatty-acid-CoA ligase (decanoate transport via vectoral Co-A coupling) | ATP [cytosol] + CoA [cytosol] + H+ [extracellular space] + Decanoate [extracellular space] -> PPi [cytosol] + 2 H+ [cytosol] + AMP [cytosol] + Decanoyl-CoA [cytosol] | several | 6.2.1.3 | - | -
fatty-acid-CoA ligase (dodecanoate transport via vectoral Co-A coupling) | ATP [cytosol] + CoA [cytosol] + H+ [extracellular space] + ddca [extracellular space] -> PPi [cytosol] + 2 H+ [cytosol] + AMP [cytosol] + Lauroyl-CoA [cytosol] | several | 6.2.1.3 | - | -
fatty-acid-CoA ligase (tetradecanoate transport via vectoral Co-A coupling) | ATP [cytosol] + CoA [cytosol] + H+ [extracellular space] + Myristic acid [extracellular space] -> PPi [cytosol] + 2 H+ [cytosol] + AMP [cytosol] + Myristoyl-CoA [cytosol] | several | 6.2.1.3 | - | -
fatty-acid-CoA ligase (tetradecenoate transport via vectoral Co-A coupling) | ATP [cytosol] + CoA [cytosol] + H+ [extracellular space] + tetradecenoate [extracellular space] -> PPi [cytosol] + H+ [cytosol] + AMP [cytosol] + Tetradecenoyl-CoA [cytosol] | several | 6.2.1.3 | - | -
fatty-acid-CoA ligase (hexadecanoate transport via vectoral Co-A coupling) | ATP [cytosol] + CoA [cytosol] + H+ [extracellular space] + Palmitate [extracellular space] -> PPi [cytosol] + 2 H+ [cytosol] + AMP [cytosol] + Palmitoyl-CoA [cytosol] | several | 6.2.1.3 | - | -
fatty-acid-CoA ligase (hexadecenoate transport via vectoral Co-A coupling) | ATP [cytosol] + CoA [cytosol] + H+ [extracellular space] + hexadecenoate [extracellular space] -> PPi [cytosol] + H+ [cytosol] + AMP [cytosol] + Hexadecenoyl-CoA [cytosol] | several | 6.2.1.3 | - | -
fatty-acid-CoA ligase (octadecanoate transport via vectoral Co-A coupling) | ATP [cytosol] + CoA [cytosol] + H+ [extracellular space] + ocdca [extracellular space] -> PPi [cytosol] + 2 H+ [cytosol] + AMP [cytosol] + strcoa [cytosol] | several | 6.2.1.3 | - | -
fatty-acid-CoA ligase (octadecenoate transport via vectoral Co-A coupling) | ATP [cytosol] + CoA [cytosol] + H+ [extracellular space] + octadecenoate [extracellular space] -> PPi [cytosol] + H+ [cytosol] + AMP [cytosol] + Octadecenoyl-CoA [cytosol] | several | 6.2.1.3 | - | -
fatty-acid-CoA ligase (hexanoate transport via vectoral Co-A coupling) | ATP [cytosol] + CoA [cytosol] + H+ [extracellular space] + Hexanoate [extracellular space] -> PPi [cytosol] + 2 H+ [cytosol] + AMP [cytosol] + Hexanoyl-CoA [cytosol] | several | 6.2.1.3 | - | -
fatty-acid-CoA ligase (octanoate transport via vectoral Co-A coupling) | ATP [cytosol] + CoA [cytosol] + H+ [extracellular space] + octanoate [extracellular space] -> PPi [cytosol] + 2 H+ [cytosol] + AMP [cytosol] + Octanoyl-CoA [cytosol] | several | 6.2.1.3 | - | -
octanoyl-CoA ligase | ATP + CoA + octanoate -> PPi + H+ + AMP + Octanoyl-CoA | cytosol | 6.2.1.3 | - | -
fatty-acid--CoA ligase (octadecynoate) | ATP + CoA + octadecynoate -> PPi + AMP + Octadecynoyl-CoA | cytosol | 6.2.1.3 | - | -
acyl-coenzyme A ligase | ATP + CoA + ocdca -> PPi + H+ + AMP + strcoa | cytosol | 6.2.1.3 | - | -
acyl-coenzyme A ligase | ATP + CoA + ddca -> PPi + H+ + AMP + Lauroyl-CoA | cytosol | 6.2.1.3 | - | -
fatty-acid--CoA ligase (decanoate), peroxisomal | ATP + CoA + Decanoate -> PPi + H+ + AMP + Decanoyl-CoA | cytosol | 6.2.1.3 | - | -
fatty-acid--CoA ligase (Iso-C16:1) | ATP + CoA + Fatty acid (Iso-C16:1) <-> PPi + H+ + AMP + Iso-C16:1 CoA | cytosol | 6.2.1.3 | - | -
fatty-acid--CoA ligase (anteiso-C17:1) | ATP + CoA + Fatty acid (Anteiso-C17:1) <-> PPi + H+ + AMP + Anteiso-C17:1 CoA | cytosol | 6.2.1.3 | - | -
fatty-acid--CoA ligase (Iso-C17:1) | ATP + CoA + Fatty acid (Iso-C17:1) <-> PPi + H+ + AMP + Iso-C17:1 CoA | cytosol | 6.2.1.3 | - | -
fatty-acid--CoA ligase (Iso-C14:0) | ATP + CoA + fa1 -> PPi + AMP + Iso-C14:0 CoA | cytosol | 6.2.1.3 | - | -
fatty-acid--CoA ligase (anteiso-C15:0) | ATP + CoA + fa4 -> PPi + AMP + Anteiso-C15:0 CoA | cytosol | 6.2.1.3 | - | -
fatty-acid--CoA ligase (Iso-C15:0) | ATP + CoA + fa3 -> PPi + AMP + Iso-C15:0 CoA | cytosol | 6.2.1.3 | - | -
fatty-acid--CoA ligase (Iso-C16:0) | ATP + CoA + fa6 -> PPi + AMP + Iso-C16:0 CoA | cytosol | 6.2.1.3 | - | -
fatty-acid--CoA ligase (Iso-C17:0) | ATP + CoA + fa11 -> PPi + AMP + Iso-C17:0 CoA | cytosol | 6.2.1.3 | - | -
acyl coa transferase (c18:1(c9)) | ATP + CoA + Oleate -> PPi + H+ + AMP + cis-octadec-9-enoyl-coa | cytosol | 6.2.1.3 | - | -